Cardiolipin Biosynthesis CL(10:0/18:0/i-20:0/i-20:0) (SMP0178723)

Organism: Homo sapiens
Category: Metabolite Pathway / Metabolic

Reactions among these elements
1. Dihydroxyacetone phosphate + NADH => Glycerol 3-phosphate + NAD; enzyme: Glycerol-3-phosphate dehydrogenase [NAD(+)], cytoplasmic (GPD1)
2. Decanoyl-CoA + Glycerol 3-phosphate => Coenzyme A + LysoPA(10:0/0:0); enzyme: Glycerol-3-phosphate acyltransferase (GPAM), glycerol-3-phosphate acyltransferase
3. LysoPA(10:0/0:0) + Stearoyl-CoA => Coenzyme A + PA(10:0/18:0); enzyme: 1-Acyl-sn-glycerol-3-phosphate acyltransferase epsilon

Proteins
Glycerol-3-phosphate dehydrogenase [NAD(+)], cytoplasmic (GPD1, P21695); 1-Acyl-sn-glycerol-3-phosphate acyltransferase epsilon (AGPAT5, Q9NUQ2); Phosphatidate cytidylyltransferase 2 (CDS2, O95674); CDP-diacylglycerol--glycerol-3-phosphate 3-phosphatidyltransferase, mitochondrial (PGS1, Q32NB8); Phosphatidylglycerophosphatase and protein-tyrosine phosphatase 1 (PTPMT1, Q8WUK0); Cardiolipin synthase (CRLS1, Q9UJA2); Glycerol-3-phosphate acyltransferase

Genes in the diagram
GPAM

Metabolites
CDP-DG(10:0/18:0); CDP-DG(i-20:0/i-20:0); Coenzyme A; Cytidine monophosphate; Cytidine triphosphate; Decanoyl-CoA; Dihydroxyacetone phosphate; Glycerol 3-phosphate; Hydrogen Ion; LysoPA(10:0/0:0); NAD; NADH; PA(10:0/18:0); PG(16:0/16:0); PGP(10:0/18:0); Phosphate; Pyrophosphate; Stearoyl-CoA; Water

Description
Cardiolipin (CL) is an important component of the inner mitochondrial membrane where it constitutes about 20% of the total lipid composition. It is essential for the optimal function of numerous enzymes that are involved in mitochondrial energy metabolism (Wikipedia). Cardiolipin biosynthesis occurs mainly in the mitochondria, but there also exists an alternative synthesis route for CDP-diacylglycerol that takes place in the endoplasmic reticulum. This second route may supplement this pathway. All membrane-localized enzymes are coloured dark green in the image. First, dihydroxyacetone phosphate (or glycerone phosphate) from glycolysis is used by the cytosolic enzyme glycerol-3-phosphate dehydrogenase [NAD(+)] to synthesize sn-glycerol 3-phosphate. Second, the mitochondrial outer membrane enzyme glycerol-3-phosphate acyltransferase esterifies an acyl-group to the sn-1 position of sn-glycerol 3-phosphate to form 1-acyl-sn-glycerol 3-phosphate (lysophosphatidic acid or LPA). Third, the enzyme 1-acyl-sn-glycerol-3-phosphate acyltransferase converts LPA into phosphatidic acid (PA or 1,2-diacyl-sn-glycerol 3-phosphate) by esterifying an acyl-group to the sn-2 position of the glycerol backbone. PA is then transferred to the inner mitochondrial membrane to continue cardiolipin synthesis. Fourth, magnesium-dependent phosphatidate cytidylyltransferase catalyzes the conversion of PA into CDP-diacylglycerol. Fifth, CDP-diacylglycerol--glycerol-3-phosphate 3-phosphatidyltransferase synthesizes phosphatidylglycerophosphate (PGP). Sixth, phosphatidylglycerophosphatase and protein-tyrosine phosphatase dephosphorylates PGP to form phosphatidylglycerol (PG). Last, cardiolipin synthase catalyzes the synthesis of cardiolipin by transferring a phosphatidyl group from a second CDP-diacylglycerol to PG. It requires a divalent metal cation cofactor.

References
PMID 16678169, PMID 21173190, PMID 22409430, PMID 16460752, PMID 24549054, PMID 7772607, PMID 14702039, PMID 17974005